FNEB6-bin-4 (celawson87/reverseEcology): One carbon pool by folate
Organism: an organism or community that the file does not name
6 reactions and 4 genes.
The model file names no subsystems; reactions are grouped by the subsystem or pathway that their identifiers have in BiGG, VMH, KEGG or MetaCyc, so a group may be only a fragment of its pathway.

1. 5,10-methylenetetrahydrofolate:NADP+ oxidoreductase (rxn00907_c), EC 1.5.1.5
   NADP + 5-10-Methylenetetrahydrofolate <=> NADPH + 5-10-Methenyltetrahydrofolate  (cytosol)
   Genes: FNEB6-bin-4_CDS_3258 and FNEB6-bin-4_CDS_3258

2. 5,10-Methenyltetrahydrofolate 5-hydrolase(decyclizing) (rxn01211_c), EC 3.5.4.9
   H2O + 5-10-Methenyltetrahydrofolate <=> H+ + 10-Formyltetrahydrofolate  (cytosol)
   Genes: FNEB6-bin-4_CDS_3258 and FNEB6-bin-4_CDS_3258

3. rxn03005 (rxn03005_c), EC 2.1.2.2
   2 H+ + Tetrahydrofolate + N-Formyl-GAR <=> H2O + 5-10-Methenyltetrahydrofolate + GAR  (cytosol)
   Genes: FNEB6-bin-4_CDS_3244

4. S Aminomethyldihydrolipoylprotein 6S tetrahydrofolate aminomethyltransferase ammonia forming (rxn01652_c), EC 2.1.2.10
   H2O + 5-10-Methenyltetrahydrofolate <=> H+ + 5-Formyltetrahydrofolate  (cytosol)
   Genes: FNEB6-bin-4_CDS_3244

5. 5-Formyltetrahydrofolate:L-glutamate N-formiminotransferase (rxn02283_c), EC 2.1.2.5
   L-Glutamate + 5-Formyltetrahydrofolate <=> H+ + Tetrahydrofolate + N-Formyl-L-glutamate  (cytosol)
   Genes: FNEB6-bin-4_CDS_3907

6. 5-Formyltetrahydrofolate cyclo-ligase (ADP-forming) (rxn01653_c), EC 6.3.3.2
   ATP + 5-Formyltetrahydrofolate => ADP + Phosphate + 5-10-Methenyltetrahydrofolate  (cytosol)
   Genes: FNEB6-bin-4_CDS_3398

Genes: FNEB6-bin-4_CDS_3258, FNEB6-bin-4_CDS_3907, FNEB6-bin-4_CDS_3398, FNEB6-bin-4_CDS_3244